One subsystem of AGORA 1.03 Streptococcus constellatus subsp. constellatus SK53, a genome-scale metabolic model of Streptococcus constellatus subsp. constellatus SK53: 4 reactions and 2 genes.

1. Dimethylallyltranstransferase, EC 2.5.1.1
   Dimethylallyl diphosphate + Isopentenyl diphosphate => Geranyl diphosphate + Diphosphate  (cytosol)
   Genes: g.24158.CDS.714 and unknown gene and g.24158.CDS.714 and g.24158.CDS.714

2. Geranyltranstransferase, EC 2.5.1.10
   Geranyl diphosphate + Isopentenyl diphosphate => Farnesyl diphosphate + Diphosphate  (cytosol)
   Genes: (g.24158.CDS.714 and g.24158.CDS.714 and unknown gene and g.24158.CDS.714) or g.24158.CDS.714

3. Farnesyltranstransferase, EC 2.5.1.29
   Farnesyl diphosphate + Isopentenyl diphosphate => 2-trans,6-trans,10-trans-geranylgeranyl diphosphate(3-) + Diphosphate  (cytosol)
   Genes: g.24158.CDS.714

4. Farnesyltranstransferase (Trans, Trans, Cis-Geranylgeranyl Diphosphate-Generating), EC 2.5.1.-
   Farnesyl diphosphate + Isopentenyl diphosphate => Diphosphate + trans,trans,cis-Geranylgeranyl diphosphate  (cytosol)
   Genes: g.24158.CDS.211

Subsystem: Cholesterol metabolism